# Cardiolipin Biosynthesis CL(11:0/16:0/i-19:0/a-25:0) (SMP0610318)

Organism: Rattus norvegicus
Category: Metabolite Pathway / Metabolic
Propagated by homology from SMP0184854

## Description
Cardiolipin (CL) is an important component of the inner mitochondrial membrane where it constitutes about 20% of the total lipid composition. It is essential for the optimal function of numerous enzymes that are involved in mitochondrial energy metabolism (Wikipedia). Cardiolipin biosynthesis occurs mainly in the mitochondria, but there also exists an alternative synthesis route for CDP-diacylglycerol that takes place in the endoplasmic reticulum. This second route may supplement this pathway. All membrane-localized enzymes are coloured dark green in the image. First, dihydroxyacetone phosphate (or glycerone phosphate) from glycolysis is used by the cytosolic enzyme glycerol-3-phosphate dehydrogenase [NAD(+)] to synthesize sn-glycerol 3-phosphate. Second, the mitochondrial outer membrane enzyme glycerol-3-phosphate acyltransferase esterifies an acyl-group to the sn-1 position of sn-glycerol 3-phosphate to form 1-acyl-sn-glycerol 3-phosphate (lysophosphatidic acid or LPA). Third, the enzyme 1-acyl-sn-glycerol-3-phosphate acyltransferase converts LPA into phosphatidic acid (PA or 1,2-diacyl-sn-glycerol 3-phosphate) by esterifying an acyl-group to the sn-2 position of the glycerol backbone. PA is then transferred to the inner mitochondrial membrane to continue cardiolipin synthesis. Fourth, magnesium-dependent phosphatidate cytidylyltransferase catalyzes the conversion of PA into CDP-diacylglycerol. Fifth, CDP-diacylglycerol--glycerol-3-phosphate 3-phosphatidyltransferase synthesizes phosphatidylglycerophosphate (PGP). Sixth, phosphatidylglycerophosphatase and protein-tyrosine phosphatase dephosphorylates PGP to form phosphatidylglycerol (PG). Last, cardiolipin synthase catalyzes the synthesis of cardiolipin by transferring a phosphatidyl group from a second CDP-diacylglycerol to PG. It requires a divalent metal cation cofactor.

## References
PMID 15057822, PMID 22673903, PMID 15489334, PMID 15632090